Phenylalanine, tyrosine and tryptophan biosynthesis in Bacillus cereus subsp. cytotoxis (strain NVH 391-98)
Subsystem of Path2Models BMID000000141238, a genome-scale metabolic model of Bacillus cereus subsp. cytotoxis (strain NVH 391-98). It holds 21 reactions and 24 genes.
The model assigns no subsystems; reactions are grouped by the KEGG pathway of their KEGG reaction, so a group may be only a fragment of its pathway. Arrows are two-way because the pipeline did not curate directions.

1. Phosphoenolpyruvate:D-erythrose-4-phosphate C-(1-carboxyvinyl)transferase (phosphate hydrolysing, 2-carboxy-2-oxoethyl-forming) (MNXR1486_i), EC 2.5.1.54, 4.1.2.15
   H2O + D-erythrose 4-phosphate(2-) + phosphoenolpyruvate ⇌ 7-phospho-2-dehydro-3-deoxy-D-arabino-heptonate + phosphate  (intracellular)
   Genes: BCER98_RS10325 or BCER98_RS16830 or MetaCyc_GH2A_2126_MONOMER or MetaCyc_GH2A_3453_MONOMER

2. 2-Dehydro-3-deoxy-D-arabino-heptonate 7-phosphate phosphate-lyase (cyclyzing) (MNXR1594_i), EC 4.2.3.4, 4.6.1.3
   (-)-3-dehydroquinate + phosphate ⇌ 7-phospho-2-dehydro-3-deoxy-D-arabino-heptonate  (intracellular)
   Genes: aroB or MetaCyc_GH2A_1352_MONOMER

3. L-arogenate hydro-lyase (decarboxylating; L-phenylalanine-forming) (MNXR8552_i), EC 4.2.1.51, 4.2.1.91
   H(+) + L-arogenate(1-) ⇌ CO(2) + H2O + L-phenylalanine  (intracellular)
   Genes: pheA

4. prephenate hydro-lyase (decarboxylating; phenylpyruvate-forming) (MNXR4404_i), EC 1.3.1.12, 4.2.1.51, 4.2.1.91
   H(+) + prephenate ⇌ CO(2) + H2O + keto-phenylpyruvate  (intracellular)
   Genes: pheA or MetaCyc_GH2A_3257_MONOMER

5. L-Phenylalanine:2-oxoglutarate aminotransferase (MNXR32168_i), EC 2.6.1.1, 2.6.1.24, 2.6.1.42, 2.6.1.5, 2.6.1.57, 2.6.1.58, 2.6.1.60, 2.6.1.7, 2.6.1.9
   2-oxoglutarate + L-phenylalanine ⇌ keto-phenylpyruvate + L-glutamate  (intracellular)
   Genes: hisC or BCER98_RS06760 or MetaCyc_GH2A_1380_MONOMER or MetaCyc_GH2A_2099_MONOMER

6. L-tyrosine:2-oxoglutarate aminotransferase (MNXR32524_i), EC 2.6.1.1, 2.6.1.5, 2.6.1.57, 2.6.1.9
   2-oxoglutarate + L-tyrosine zwitterion ⇌ 3-(4-hydroxyphenyl)pyruvate + L-glutamate  (intracellular)
   Genes: BCER98_RS06760 or hisC

7. L-Tyrosine:oxygen oxidoreductase (deaminating) (MNXR14134_i), EC 1.4.3.2
   H(+) + H2O + dioxygen + L-tyrosine zwitterion ⇌ H(+) + NH4(+) + 3-(4-hydroxyphenyl)pyruvate + hydrogen peroxide  (intracellular)
   Genes: hisC or BCER98_RS06760

8. L-tyrosine:pyruvate aminotransferase (MNXR18726_i), EC 2.6.1.58
   pyruvate + L-tyrosine zwitterion ⇌ 3-(4-hydroxyphenyl)pyruvate + L-alanine zwitterion  (intracellular)
   Genes: hisC or BCER98_RS06760

9. L-phenylalanine:pyruvate aminotransferase (MNXR8072_i), EC 2.6.1.58
   pyruvate + L-phenylalanine ⇌ keto-phenylpyruvate + L-alanine zwitterion  (intracellular)
   Genes: hisC or BCER98_RS06760

10. L-phenylalanine:NAD+ oxidoreductase (deaminating) (MNXR7121_i), EC 1.4.1.20, 1.4.1.9
   H2O + NAD(+) + L-phenylalanine ⇌ H(+) + NADH(2-) + NH4(+) + keto-phenylpyruvate  (intracellular)
   Genes: hisC or BCER98_RS06760

11. shikimate:NAD+ 3-oxidoreductase (MNXR56274_i), EC 1.1.1.-, 1.1.1.25, 1.1.1.282
   H(+) + NADH(2-) + 3-Dehydroshikimate ⇌ shikimate + NAD(+)  (intracellular)
   Genes: aroE

12. ATP:shikimate 3-phosphotransferase (MNXR4842_i), EC 2.7.1.71
   H(+) + 3-phosphoshikimate + ADP ⇌ ATP + shikimate  (intracellular)
   Genes: BCER98_RS14750 or MetaCyc_GH2A_3030_MONOMER

13. Shikimate:NADP+ 3-oxidoreductase (MNXR55917_i), EC 1.1.1.25, 1.1.1.282
   H(+) + NADPH + 3-Dehydroshikimate ⇌ NADP(+) + shikimate  (intracellular)
   Genes: aroE or MetaCyc_GH2A_3169_MONOMER

14. Shikimate:pyrroloquinoline-quinone 3-oxidoreductase (MNXR59365_i), EC 1.1.5.8, 1.1.99.25
   3-Dehydroshikimate + pyrroloquinoline quinol(3-) ⇌ pyrroloquinoline quinone + shikimate  (intracellular)
   Genes: aroE

15. L-Phenylalanine:oxygen oxidoreductase (deaminating) (MNXR10200_i), EC 1.4.3.2
   H2O + dioxygen + L-phenylalanine ⇌ NH4(+) + keto-phenylpyruvate + hydrogen peroxide  (intracellular)
   Genes: hisC or BCER98_RS06760

16. Chorismate pyruvate-lyase (amino-accepting) (MNXR32743_i), EC 4.1.3.27
   H(+) + anthranilate + pyruvate + L-glutamate ⇌ chorismate(2-) + L-glutamine zwitterion  (intracellular)
   Genes: MetaCyc_GH2A_78_MONOMER

17. 5-O-(1-Carboxyvinyl)-3-phosphoshikimate phosphate-lyase (chorismate-forming) (MNXR1160_i), EC 4.2.3.5
   chorismate(2-) + phosphate ⇌ 5-O-(1-carboxylatovinyl)-3-phosphonatoshikimate  (intracellular)
   Genes: aroC or MetaCyc_GH2A_1351_MONOMER

18. Phosphoenolpyruvate:3-phosphoshikimate 5-O-(1-carboxyvinyl)-transferase (MNXR4464_i), EC 2.5.1.19
   3-phosphoshikimate + phosphoenolpyruvate ⇌ 5-O-(1-carboxylatovinyl)-3-phosphonatoshikimate + phosphate  (intracellular)
   Genes: aroA or MetaCyc_GH2A_1354_MONOMER

19. Chorismate pyruvatemutase (MNXR1159_i), EC 5.4.99.5
   chorismate(2-) ⇌ prephenate  (intracellular)
   Genes: BCER98_RS10325 or BCER98_RS16830 or MetaCyc_GH2A_2126_MONOMER or MetaCyc_GH2A_3453_MONOMER

20. L-Phenylalanine,tetrahydrobiopterin:oxygen oxidoreductase (4-hydroxylating) (MNXR4243_i), EC 1.14.16.1
   5,6,7,8-tetrahydrobiopterin + dioxygen + L-phenylalanine ⇌ H2O + D-erythro-7,8-dihydrobiopterin + L-tyrosine zwitterion  (intracellular)
   Genes: BCER98_RS15510

21. 3-Dehydroquinate hydro-lyase (MNXR55233_i), EC 4.2.1.10
   H2O + 3-Dehydroshikimate ⇌ (-)-3-dehydroquinate  (intracellular)
   Genes: aroQ or MetaCyc_GH2A_3001_MONOMER